A KEGG organism pathway
Organism: Riemerella anatipestifer RA-GD (Prokaryotes > Bacteria > Bacteroidota > Riemerella)
Derived from the reference map by orthology, which does not show that the pathway is active here.

Reactions:
Nitrous oxide => Nitrogen. Nitrogen + 2 Ferricytochrome c + H2O <=> Nitrous oxide + 2 Ferrocytochrome c + 2 H+ (R02804, EC 1.7.2.4). Catalysed by nitrous-oxide reductase: RIA_0512.
Nitrite => Ammonia. Ammonia + 2 H2O + 6 Ferricytochrome c <=> Nitrite + 6 Ferrocytochrome c + 6 H+ (R05712, EC 1.7.2.2). Catalysed by nitrite reductase (cytochrome c-552): RIA_1301; cytochrome c nitrite reductase small subunit: RIA_1300.
Ammonia => L-Glutamine. ATP + L-Glutamate + Ammonia <=> ADP + Orthophosphate + L-Glutamine (R00253, EC 6.3.1.2). Catalysed by glutamine synthetase: RIA_0945.
L-Glutamate <=> Ammonia. L-Glutamate + NADP+ + H2O <=> 2-Oxoglutarate + Ammonia + NADPH + H+ (R00248, EC 1.4.1.4). Catalysed by glutamate dehydrogenase (NADP+): RIA_1416.
CO2 => HCO3-. HCO3- + H+ <=> CO2 + H2O (R10092, EC 4.2.1.1). Catalysed by carbonic anhydrase: RIA_1386.

Name of this pathway: Nitrogen metabolism - Riemerella anatipestifer RA-GD
KEGG pathway rar00910
Class: Metabolism > Energy metabolism

The biological process of the nitrogen cycle is a complex interplay among different microorganisms catalyzing different reactions, where nitrogen is found in various oxidation states ranging from +5 in nitrate to -3 in ammonia. The core nitrogen cycle involves four reduction pathways and two oxidation pathways. Nitrogen fixation is the process of reducing atmospheric molecular nitrogen to ammonia, a biologically useful reduced form incorporated into amino acids and other vital compounds. The ability of fixing atmospheric nitrogen by the nitrogenase enzyme complex is present in restricted prokaryotes (diazotrophs). The other reduction pathways are assimilatory nitrate reduction and dissimilatory nitrate reduction both for conversion to ammonia, and denitrification. Denitrification is a respiration in which nitrate or nitrite is reduced as a terminal electron acceptor under low oxygen or anoxic conditions, producing gaseous nitrogen compounds (N2, NO and N2O) to the atmosphere. The two oxidation pathways are nitrification and anaerobic ammonium oxidation (anammox). Nitrification is the oxidation of ammonia (NH3) with oxygen into nitrite followed by the oxidation of nitrite into nitrate. The first step is performed by ammonia-oxidizing microorganisms (e.g., Nitrosomonas and Nitrosococcus) and the second step by nitrite-oxidizing microorganisms (e.g., Nitrobacter). Anammox is a biochemical process of oxidizing ammonium (NH4+) into dinitrogen gas (N2) using nitrite as an electron acceptor. It occurs in the anammoxosome, a membrane bound compartment inside the cytoplasm, of anammox bacteria (e.g., Planctomycetes).
